Arginine and proline metabolism in an organism or community that the file does not name
Subsystem of SRR9206339.asm1 (Gibbons-Lab/2021_microbiome_course_data), a genome-scale metabolic model of an organism or community that the file does not name. It holds 26 reactions and 21 genes.
The model file names no subsystems; reactions are grouped by the subsystem or pathway that their identifiers have in BiGG, VMH, KEGG or MetaCyc, so a group may be only a fragment of its pathway.

1. 4-aminobutyrate transaminase (ABTA), EC 2.6.1.19
   4-Aminobutanoate + 2-Oxoglutarate → L-Glutamate + Succinic semialdehyde  (cytosol)
   Genes: k141_62_83

2. Acetylornithine transaminase (ACOTA), EC 2.6.1.11
   N2-Acetyl-L-ornithine + 2-Oxoglutarate ⇌ N-Acetyl-L-glutamate 5-semialdehyde + L-Glutamate  (cytosol)
   Genes: k141_44_133 or k141_62_83

3. N-acetyl-g-glutamyl-phosphate reductase (AGPR), EC 1.2.1.38
   N-Acetyl-L-glutamate 5-semialdehyde + Nicotinamide adenine dinucleotide phosphate + Phosphate ⇌ N-Acetyl-L-glutamyl 5-phosphate + H+ + Nicotinamide adenine dinucleotide phosphate - reduced  (cytosol)
   Genes: k141_62_111

4. Glutamate 5-kinase (GLU5K), EC 2.7.2.11
   ATP + L-Glutamate → ADP + L-Glutamate 5-phosphate  (cytosol)
   Genes: k141_11_63 or k141_11_64

5. Glutamate-5-semialdehyde dehydrogenase (G5SD), EC 1.2.1.41
   L-Glutamate 5-phosphate + H+ + Nicotinamide adenine dinucleotide phosphate - reduced → L-Glutamate 5-semialdehyde + Nicotinamide adenine dinucleotide phosphate + Phosphate  (cytosol)
   Genes: k141_11_63

6. L-glutamate 5-semialdehyde dehydratase (spontaneous) (G5SADs)
   L-Glutamate 5-semialdehyde → 1-Pyrroline-5-carboxylate + H2O + H+  (cytosol)
   Genes: none (spontaneous)

7. Pyrroline-5-carboxylate reductase (P5CR), EC 1.5.1.2
   1-Pyrroline-5-carboxylate + 2 H+ + Nicotinamide adenine dinucleotide phosphate - reduced → Nicotinamide adenine dinucleotide phosphate + L-Proline  (cytosol)
   Genes: k141_57_86

8. Ornithine cyclodeaminase (ORNCD), EC 4.3.1.12
   Ornithine ⇌ Ammonium + L-Proline  (cytosol)
   Genes: k141_62_103

9. Pyrroline-5-carboxylate reductase(nadh) (P5CRx), EC 1.5.1.2, 1.5.99.8
   1-Pyrroline-5-carboxylate + 2 H+ + Nicotinamide adenine dinucleotide - reduced → Nicotinamide adenine dinucleotide + L-Proline  (cytosol)
   Genes: k141_57_86

10. Ornithine transaminase (ORNTA), EC 2.6.1.13
   2-Oxoglutarate + Ornithine ⇌ L-Glutamate 5-semialdehyde + L-Glutamate  (cytosol)
   Genes: k141_44_133 or k141_62_83

11. Glutamate 5 semialdehyde dehydrogenase (G5SD2), EC 1.2.1.41
   L-Glutamate 5-phosphate + H+ + Nicotinamide adenine dinucleotide - reduced → L-Glutamate 5-semialdehyde + Nicotinamide adenine dinucleotide + Phosphate  (cytosol)
   Genes: k141_11_63

12. Acetylglutamate kinase (ACGK), EC 2.7.2.8
   N-Acetyl-L-glutamate + ATP → N-Acetyl-L-glutamyl 5-phosphate + ADP  (cytosol)
   Genes: k141_62_81

13. Acetylornithine deacetylase (ACODA), EC 3.5.1.14, 3.5.1.16
   N2-Acetyl-L-ornithine + H2O → Acetate + Ornithine  (cytosol)
   Genes: k141_68_138

14. Ornithine carbamoyltransferase (OCBT), EC 2.1.3.3
   Carbamoyl phosphate + Ornithine ⇌ L-Citrulline + H+ + Phosphate  (cytosol)
   Genes: k141_2_3 or k141_62_82

15. Argininosuccinate synthase (ARGSS), EC 6.3.4.5
   L-Aspartate + ATP + L-Citrulline → AMP + N(omega)-(L-Arginino)succinate + H+ + Diphosphate  (cytosol)
   Genes: k141_62_112 or k141_62_79

16. Argininosuccinate lyase (ARGSL), EC 4.3.2.1
   N(omega)-(L-Arginino)succinate ⇌ L-Arginine + Fumarate  (cytosol)
   Genes: k141_62_79

17. Arginine decarboxylase (ARGDC), EC 4.1.1.19
   L-Arginine + H+ → Agmatine + CO2  (cytosol)
   Genes: k141_57_183

18. Agmatinase (AGMT), EC 3.5.3.11
   Agmatine + H2O → Putrescine + Urea  (cytosol)
   Genes: k141_2_148

19. Putrescine Transaminase (PTRCTA), EC 2.6.1.29, 2.6.1.82
   2-Oxoglutarate + Putrescine → 4-Aminobutanal + L-Glutamate  (cytosol)
   Genes: k141_44_133

20. Arginine racemase (ARGR)
   L-Arginine ⇌ D-Arginine  (cytosol)
   Genes: k141_71_40

21. Ornithine Decarboxylase (ORNDC), EC 4.1.1.17
   H+ + Ornithine → CO2 + Putrescine  (cytosol)
   Genes: k141_57_183

22. Aminopeptidase (pro-gly) (AMPTASEPG)
   H2O + L-Prolinylglycine → Glycine + L-Proline  (cytosol)
   Genes: k141_45_44

23. Carbamoyl-phosphate synthase (glutamine-hydrolysing) (CBPS), EC 6.3.5.5
   2 ATP + L-Glutamine + H2O + Bicarbonate → 2 ADP + Carbamoyl phosphate + L-Glutamate + 2 H+ + Phosphate  (cytosol)
   Genes: k141_2_10 or k141_2_11 or k141_2_3 or (k141_2_10 and k141_2_11)

24. L hydroxyproline reductase  NADP (HPROb), EC 1.5.1.12, 1.5.1.2
   L 1 Pyrroline 3 hydroxy 5 carboxylate + 2 H+ + Nicotinamide adenine dinucleotide phosphate - reduced ⇌ Trans 4 Hydroxy L proline + Nicotinamide adenine dinucleotide phosphate  (cytosol)

25. L-1-pyrroline-3-hydroxy-5-carboxylate dehydrogenase (PHCD), EC 1.2.1.88, 1.5.1.12
   L 1 Pyrroline 3 hydroxy 5 carboxylate + 2 H2O + Nicotinamide adenine dinucleotide → L erythro 4 Hydroxyglutamate + H+ + Nicotinamide adenine dinucleotide - reduced  (cytosol)

26. L erythro 4 Hydroxyglutamate2 oxoglutarate aminotransferase (EHGLAT), EC 2.6.1.23
   2-Oxoglutarate + L erythro 4 Hydroxyglutamate → 4 Hydroxy 2 oxoglutarate + L-Glutamate  (cytosol)
   Genes: k141_2_124 or k141_36_24